Lahtvee2016 - Automatically generated model for S. cerevisiae - ref2 (BioModels MODEL1511100020): genome-scale metabolic model of Saccharomyces cerevisiae

The model has 971 reactions, 1268 metabolites and 0 genes. Metabolites by compartment: cytosol 913, boundary 132, extracellular 131, mitochondria 92.

Subsystems (reactions, genes):
- Xchange reactions: 260, 0
- Transport, extracellular: 90, 0
- Salvage pathways: 55, 0
- Fatty acid biosynthesis: 49, 0
- Transport, mitochondrial: 43, 0
- Cytosolic fatty acid synthesis: 40, 0
- Phenylalanine, tyrosine, and tryptophan biosynthesis (aromatic amino acids): 33, 0
- Sterol biosynthesis: 30, 0
- Pyrimidine metabolism: 21, 0
- Sphingoglycolipid metabolism: 20, 0
- Phospholipid biosynthesis: 19, 0
- Purine metabolism: 19, 0
- Glycine, serine, and threonine metabolism: 18, 0
- Glycolysis / Gluconeogenesis: 16, 0
- Oxidative phosphorylation: 15, 0
- Arginine metabolism: 12, 0
- Glutamate metabolism (aminosugars metabolism): 12, 0
- Pantothenate and CoA metabolism: 12, 0
- Branched chain amino acid metabolism (valine, leucine, and isoleucine): 11, 0
- Glycerol metabolism (glycerolipid metabolism): 11, 0
- Citrate cycle (TCA cycle): 10, 0
- Pentose phosphate pathway: 10, 0
- For modelling purposes: 10, 0
- Cysteine metabolism: 9, 0
- Histidine metabolism: 9, 0
- Lysine metabolism: 8, 0
- Nucleotide Salvage Pathway: 8, 0
- Pyruvate metabolism: 8, 0
- Complex Alcohol Metabolism: 7, 0
- Proline biosynthesis: 7, 0
- Transport, Extracellular: 7, 0
- Alanine and aspartate metabolism: 6, 0
- Anaplerotic reactions: 6, 0
- Fructose and mannose metabolism: 5, 0
- Other: 5, 0
- Methionine metabolism: 4, 0
- NAD biosynthesis: 4, 0
- One carbon pool by folate: 4, 0
- Phospholipid Biosynthesis: 4, 0
- Trehalose metabolism: 4, 0
- Fatty acid degradation: 3, 0
- Folate metabolism: 3, 0
- Histidine biosynthesis: 3, 0
- Riboflavin metabolism: 3, 0
- Thiamine (vitamin B1) metabolism: 3, 0
- Citric Acid Cycle: 2, 0
- Galactose metabolism: 2, 0
- Glutathione metabolism: 2, 0
- Glycogen metabolism: 2, 0
- Glycoprotein metabolism: 2, 0
- Metabolism of other sugars: 2, 0
- Nicotinic acid synthesis from TRP: 2, 0
- Phospholipid Metabolism: 2, 0
- Pyridoxine (vitamin B6) metabolism: 2, 0
- Starch and sucrose metabolism: 2, 0
- Transport, Mitochondrial: 2, 0
- Aminosugars metabolism: 1, 0
- Arginine and Proline Metabolism: 1, 0
- Asparagine metabolism: 1, 0
- BI: 1, 0
- Glycerolipid Metabolism: 1, 0
- Methane metabolism: 1, 0
- Methionine Metabolism: 1, 0
- Mitochondrial type II fatty acid synthase: 1, 0
- Other Amino Acid Metabolism: 1, 0
- Purine and Pyrimidine Biosynthesis: 1, 0
- Tyrosine, Tryptophan, and Phenylalanine Metabolism: 1, 0
- Xylose Metabolism: 1, 0
- Pantothenate and CoA biosynthesis: 1, 0

Biomass reaction Biomass production, carbon limited: 0.003587 dAMP + 0.002432 dGMP + 0.051 AMP + 0.051 GMP + 0.003587 dTMP + 59.276 ATP + 0.028 L-tryptophan + 0.023371 alpha,alpha-trehalose + 0.32518 glycine + 0.35734 L-alanine + 0.04288 L-cysteine + 0.25371 L-serine + 0.17152 L-aspartate + 0.17152 L-asparagine + 0.19653 L-threonine + 0.268 L-glutamine + 0.25728 L-valine + 0.050027 L-methionine + 0.12864 L-proline + 0.268 L-glutamate + 0.17152 L-isoleucine + 0.25014 L-leucine + 0.23942 L-lysine + 0.13579 L-arginine + 0.075041 L-histidine + 0.11435 L-phenylalanine + 0.096481 L-tyrosine + 0.067 UMP + 0.002432 dCMP + 0.05 CMP + 0.02 sulfate + 1.1358 1,3-beta-D-glucan + 0.51852 glycogen + 0.82099 mannan + lipids => 59.276 ADP + 59.305 phosphate + biomass

Biomass reaction Model-specific reaction, used to group lipid formation for biomass production (carbon limited): 1.5e-05 zymosterol + 0.000125 ergosta-5,7,22,24(28)-tetraen-3beta-ol + 0.005603 ergosterol + 9.6e-05 episterol + 0.000114 fecosterol + 5.6e-05 4,4-dimethylzymosterol + 3.2e-05 lanosterol + 0.002884 phosphatidylcholines + 0.001531 1-phosphatidyl-1D-myo-inositols + 0.000812 ergosterol-ester + 0.000781 triglycerides + 0.000697 phosphatidylethanolamines + 0.000373 phosphatidylserine + 0.000206 acyl acids + 6.6e-05 inositol-mannose-P-inositol-P-D-ceramide + 0.000351 inositol-mannose-P-inositol-P-P-ceramide => lipids